GCA_006742065.1 (dienerlab/2026_strain_course): peptidoglycan maturation (meso-diaminopimelate containing)
Organism: an organism or community that the file does not name
5 reactions and 5 genes.

- H2O + two linked disacharide pentapeptide murein units (uncrosslinked, middle of chain) <-> D-Alanine + two linked disacharide pentapeptide and tetrapeptide murein units (uncrosslinked, middle of chain) in the cytosol. murein D,D-carboxypeptidase (murein5p5p) (periplasm) (EC 3.4.16.4), encoded by AP019716_1_1369 or AP019716_1_1370 or AP019716_1_1976 or AP019716_1_2146 or AP019716_1_2776.
- D-Alanine + two disacharide linked murein units, tetrapeptide corsslinked tetrapeptide (A2pm->D-ala) (middle of chain) -> H2O + two disacharide linked murein units, pentapeptide crosslinked tetrapeptide (A2pm->D-ala) (middle of chain) in the cytosol. murein D,D-carboxypeptidase (murein5px4p) (periplasm) (EC 3.4.16.4), encoded by AP019716_1_1369 or AP019716_1_1370 or AP019716_1_1976 or AP019716_1_2146 or AP019716_1_2776.
- D-Alanine + three disacharide linked murein units (tetrapeptide crosslinked tetrapeptide (A2pm->D-ala) & tetrapeptide corsslinked tetrapeptide (A2pm->D-ala)) (middle of chain) -> H2O + three disacharide linked murein units (pentapeptide crosslinked tetrapeptide (A2pm->D-ala) tetrapeptide corsslinked tetrapeptide (A2pm->D-ala)) (middle of chain) in the cytosol. murein D,D-carboxypeptidase (murein5px4px4p) (periplasm) (EC 3.4.16.4), encoded by AP019716_1_1369 or AP019716_1_1370 or AP019716_1_1976 or AP019716_1_2146 or AP019716_1_2776.
- H2O + two linked disacharide pentapeptide and tetrapeptide murein units (uncrosslinked, middle of chain) <-> D-Alanine + two linked disacharide tetrapeptide murein units (uncrosslinked, middle of chain) in the cytosol. murein D,D-carboxypeptidase (murein5p4p) (periplasm) (EC 3.4.16.4), encoded by AP019716_1_1369 or AP019716_1_1370 or AP019716_1_1976 or AP019716_1_2146 or AP019716_1_2776.
- H2O + two linked disacharide pentapeptide and tripeptide murein units (uncrosslinked, middle of chain) <-> D-Alanine + two linked disacharide tetrapeptide and tripeptide murein units (uncrosslinked, middle of chain) in the cytosol. murein D,D-carboxypeptidase (murein5p3p) (periplasm) (EC 3.4.16.4), encoded by AP019716_1_1369 or AP019716_1_1370 or AP019716_1_1976 or AP019716_1_2146 or AP019716_1_2776.

Genes: AP019716_1_1369, AP019716_1_1370, AP019716_1_1976, AP019716_1_2146, AP019716_1_2776